model_r8 (LabFisUFV/lista-GEM): Synthesis and degradation of ketone bodies
Organism: an organism or community that the file does not name
4 reactions and 5 genes.
The model file names no subsystems; reactions are grouped by the subsystem or pathway that their identifiers have in BiGG, VMH, KEGG or MetaCyc, so a group may be only a fragment of its pathway.

reaction | equation | compartment | EC | gene rule | PMID
acetyl-CoA C-acetyltransferase | 2 acetyl-CoA => acetoacetyl-CoA + CoA | cytoplasm | 2.3.1.9 | ODQ70042.1 or ODQ73140.1 or ODQ74452.1 or ODQ76795.1 | -
hydroxymethylglutaryl CoA synthase | acetoacetyl-CoA + acetyl-CoA + H2O => 3-hydroxy-3-methylglutaryl-CoA + CoA + H+ | cytoplasm | 2.3.3.10 | ODQ73086.1 | -
acetyl-CoA C-acetyltransferase | 2 acetyl-CoA => acetoacetyl-CoA + CoA | mitochondrion | 2.3.1.9 | ODQ70042.1 or ODQ73140.1 or ODQ74452.1 or ODQ76795.1 | -
hydroxymethylglutaryl CoA synthase | acetoacetyl-CoA + acetyl-CoA + H2O => 3-hydroxy-3-methylglutaryl-CoA + CoA + H+ | mitochondrion | 2.3.3.10 | ODQ73086.1 | -

Genes: ODQ70042.1, ODQ73140.1, ODQ74452.1, ODQ76795.1, ODQ73086.1